Path2Models BMID000000141640: Pyrimidine metabolism
Organism: Serratia symbiotica str. 'Cinara cedri'
35 reactions and 32 genes.
The model assigns no subsystems; reactions are grouped by the KEGG pathway of their KEGG reaction, so a group may be only a fragment of its pathway. Arrows are two-way because the pipeline did not curate directions.

- UDP + ADP ⇌ ATP + UMP(2-) in the intracellular. ATP:UMP phosphotransferase (EC 2.7.4.14, 2.7.4.22, 2.7.4.25, 2.7.4.4), encoded by SCc_207 or SCc_514. KEGG R00158.
- H(+) + orotidine 5'-phosphate(3-) ⇌ CO(2) + UMP(2-) in the intracellular. orotidine-5'-phosphate carboxy-lyase (UMP-forming) (EC 4.1.1.23), encoded by SCc_711. KEGG R00965.
- orotate + succinate(2-) ⇌ (S)-dihydroorotate + fumarate(2-) in the intracellular. (S)-dihydroorotate:fumarate oxidoreductase (EC 1.3.98.1), encoded by SCc_504. KEGG R01867.
- H2O + (S)-dihydroorotate ⇌ H(+) + N-carbamoyl-L-aspartate(2-) in the intracellular. (S)-dihydroorotate amidohydrolase (EC 3.5.2.3), encoded by SCc_428. KEGG R01993.
- H(+) + N-carbamoyl-L-aspartate(2-) + phosphate ⇌ carbamoyl phosphate(2-) + L-aspartate(1-) in the intracellular. carbamoyl-phosphate:L-aspartate carbamoyltransferase (EC 2.1.3.2), encoded by SCc_770. KEGG R01397.
- H2O + 2 ATP + L-glutamine zwitterion + bicarbonate ⇌ 2 H(+) + carbamoyl phosphate(2-) + 2 ADP + L-glutamate + phosphate in the intracellular. hydrogen-carbonate:L-glutamine amido-ligase (ADP-forming, carbamate-phosphorylating) (EC 6.3.5.5), encoded by SCc_116 or SCc_117. KEGG R00575.
- 2 H(+) + CTP(3-) + ADP + L-glutamate + phosphate ⇌ UTP (3-) + H2O + ATP + L-glutamine zwitterion in the intracellular. UTP:L-glutamine amido-ligase (ADP-forming) (EC 6.3.4.2), encoded by SCc_149. KEGG R00573.
- diphosphate(3-) + A 3'-phosphopolynucleotide ⇌ UTP (3-) + A 3'-phosphopolynucleotide in the intracellular. UTP:RNA uridylyltransferase (EC 2.7.7.48, 2.7.7.52, 2.7.7.6), encoded by SCc_674 or SCc_721 or SCc_722. KEGG R00443.
- UDP + A 3'-phosphopolynucleotide ⇌ A 3'-phosphopolynucleotide + phosphate in the intracellular. polyribonucleotide:phosphate uridylyltransferase (EC 2.7.7.8), encoded by SCc_050. KEGG R00438.
- A 3'-phosphopolynucleotide + CTP(3-) ⇌ diphosphate(3-) + A 3'-phosphopolynucleotide in the intracellular. CTP:RNA cytidylyltransferase (DNA-directed) (EC 2.7.7.48, 2.7.7.6), encoded by SCc_674 or SCc_721 or SCc_722. KEGG R00442.
- CDP + A 3'-phosphopolynucleotide ⇌ A 3'-phosphopolynucleotide + phosphate in the intracellular. polyribonucleotide:phosphate cytidylyltransferase (EC 2.7.7.8), encoded by SCc_050. KEGG R00440.
- orotate + 5-phosphoribosyl diphosphate ⇌ diphosphate(3-) + orotidine 5'-phosphate(3-) in the intracellular. Orotidine-5'-phosphate:diphosphate phospho-alpha-D-ribosyl-transferase (EC 2.4.2.10), encoded by SCc_027. KEGG R01870.
- diphosphate(3-) + DNA ⇌ dCTP(3-) + DNA in the intracellular. Deoxycytidine triphosphate:DNA deoxynucleotidyltransferase (DNA-directed) (EC 2.7.7.7), encoded by SCc_219 or SCc_237 or SCc_258 or SCc_281 or SCc_366 or SCc_440 or SCc_749 or SCc_755 or SCc_766. KEGG R00377.
- H(+) + ATP + dCDP ⇌ dCTP(3-) + ADP in the intracellular. ATP:dCDP phosphotransferase (EC 2.7.4.6), encoded by SCc_564. KEGG R02326.
- H(+) + H2O + dCTP(3-) ⇌ NH4(+) + dUTP(3-) in the intracellular. dCTP aminohydrolase (EC 3.5.4.13, 3.5.4.14), encoded by SCc_536. KEGG R02325.
- H2O + dUTP(3-) ⇌ H(+) + diphosphate(3-) + dUMP in the intracellular. dUTP nucleotidohydrolase (EC 3.6.1.19, 3.6.1.23), encoded by SCc_028. KEGG R02100.
- dUDP + ADP ⇌ dUMP + ATP in the intracellular. ATP:dUMP phosphotransferase (EC 2.7.4.14, 2.7.4.22, 2.7.4.25, 2.7.4.4, 2.7.4.9, 2.7.4.-), encoded by SCc_439. KEGG R02098.
- (6R)-5,10-methylenetetrahydrofolate + dUMP ⇌ dTMP + dihydrofolate(2-) in the intracellular. 5,10-Methylenetetrahydrofolate:dUMP C-methyltransferase (EC 2.1.1.45), encoded by SCc_196. KEGG R02101.
- dTDP + ADP ⇌ dTMP + ATP in the intracellular. ATP:dTMP phosphotransferase (EC 2.7.4.12, 2.7.4.9), encoded by SCc_439. KEGG R02094.
- diphosphate(3-) + DNA ⇌ dTTP(3-) + DNA in the intracellular. deoxythymidine triphosphate:DNA deoxynucleotidyltransferase (DNA-directed) (EC 2.7.7.7), encoded by SCc_219 or SCc_237 or SCc_258 or SCc_281 or SCc_366 or SCc_440 or SCc_749 or SCc_755 or SCc_766. KEGG R00378.
- H(+) + dTDP + ATP ⇌ dTTP(3-) + ADP in the intracellular. ATP:dTDP phosphotransferase (EC 2.7.4.6), encoded by SCc_564. KEGG R02093.
- H(+) + ATP + dUDP ⇌ dUTP(3-) + ADP in the intracellular. ATP:dUDP phosphotransferase (EC 2.7.4.6), encoded by SCc_564. KEGG R02331.
- H(+) + H2O + CTP(3-) ⇌ UTP (3-) + NH4(+) in the intracellular. CTP aminohydrolase (EC 3.5.4.13), encoded by SCc_536. KEGG R00568.
- 2 H(+) + CTP(3-) + ADP + phosphate ⇌ UTP (3-) + NH4(+) + ATP in the intracellular. UTP:ammonia ligase (ADP-forming) (EC 6.3.4.2), encoded by SCc_149. KEGG R00571.
- H(+) + UDP + ATP ⇌ UTP (3-) + ADP in the intracellular. ATP:UDP phosphotransferase (EC 2.7.4.6), encoded by SCc_564. KEGG R00156.
- orotate + a quinol ⇌ a quinone + (S)-dihydroorotate in the intracellular. (S)-dihydroorotate:quinone oxidoreductase (EC 1.3.5.2), encoded by SCc_504. KEGG R01868.
- H(+) + NADH(2-) + orotate ⇌ (S)-dihydroorotate + NAD(+) in the intracellular. (S)-dihydroorotate:NAD+ oxidoreductase (EC 1.3.1.14, 1.3.3.2, 1.3.99.11), encoded by SCc_504. KEGG R01869.
- H(+) + CDP + ATP ⇌ CTP(3-) + ADP in the intracellular. ATP:CDP phosphotransferase (EC 2.7.4.3, 2.7.4.6), encoded by SCc_564. KEGG R00570.
- CDP + ADP ⇌ ATP + CMP in the intracellular. ATP:CMP phosphotransferase (EC 2.7.4.14, 2.7.4.25, 2.7.4.3), encoded by SCc_514. KEGG R00512.
- 2'-deoxyuridine + phosphate ⇌ uracil + 2-deoxy-alpha-D-ribose 1-phosphate(2-) in the intracellular. deoxyuridine:orthophosphate 2-deoxy-D-ribosyltransferase (EC 2.4.2.1, 2.4.2.2, 2.4.2.23, 2.4.2.4), encoded by SCc_284. KEGG R02484.
- thioredoxin + UDP ⇌ thioredoxin disulfide + H2O + dUDP in the intracellular. 2'-Deoxyuridine 5'-diphosphate:oxidized-thioredoxin 2'-oxidoreductase (EC 1.17.4.1), encoded by SCc_461 or SCc_462. KEGG R02018.
- H(+) + thioredoxin disulfide + NADPH ⇌ thioredoxin + NADP(+) in the intracellular. NADPH:oxidized-thioredoxin oxidoreductase (EC 1.6.4.5, 1.8.1.9), encoded by SCc_520. KEGG R02016.
- thioredoxin + CDP ⇌ thioredoxin disulfide + H2O + dCDP in the intracellular. 2'-Deoxycytidine diphosphate:oxidized-thioredoxin 2'-oxidoreductase (EC 1.17.4.1), encoded by SCc_461 or SCc_462. KEGG R02024.
- dCDP + ADP ⇌ dCMP(2-) + ATP in the intracellular. ATP:dCMP phosphotransferase (EC 2.7.4.14, 2.7.4.25, 2.7.4.-), encoded by SCc_514. KEGG R01665.
- H2O + dCDP ⇌ H(+) + dCMP(2-) + phosphate in the intracellular. dCDP nucleotidohydrolase (EC 3.6.1.12, 3.6.1.15, 3.6.1.19, 3.6.1.6, 3.6.1.9), encoded by SCc_514. KEGG R01667.